# Lysine Degradation (SMP0385233)

Organism: Escherichia sp. 1_1_43
Category: Metabolite Pathway / Metabolic
Propagated by homology from SMP0000795

## Summary
Lysine is an essential amino acid used in protein synthesis. Lysine can be transported into the cell by probable cadaverine (also known as lysine antiporter). Once inside the cell, lysine is decarboxylated by lysine decarboxylase to cadaverine. Cadaverine can then exit the cell via the same type of transporter as lysine (probable cadaverine). Alternatively, lysine can be produced during lysine biosynthesis (from aspartic acid) inside the cell and used in the same pathway.